Pathway: Vancomycin resistance - Thalassospira sp. A40-3
KEGG pathway thai01502
Organism: Thalassospira sp. A40-3 (Prokaryotes > Bacteria > Alphaproteobacteria > Thalassospira)
Projected from a reference pathway through KEGG orthologs, so not all of it need apply to this organism.
Only part of this genome's gene assignments is listed here.
Class: Human Diseases > Drug resistance: antimicrobial

Genes
IT893_14525: phospho-N-acetylmuramoyl-pentapeptide-transferase [K01000; EC 2.7.8.13]
alr (IT893_06010): alanine racemase [K01775; EC 5.1.1.1]
IT893_14555: D-alanine--D-alanine ligase [K01921; EC 6.3.2.4]
murF (IT893_14520): UDP-N-acetylmuramoyl-tripeptide--D-alanyl-D-alanine ligase [K01929; EC 6.3.2.10]
murG (IT893_14540): undecaprenyldiphospho-muramoylpentapeptide beta-N-acetylglucosaminyltransferase [K02563; EC 2.4.1.227]
ddpX (IT893_19580): D-alanyl-D-alanine dipeptidase [K08641; EC 3.4.13.22]
